# Cardiolipin Biosynthesis CL(13:0/13:0/13:0/i-22:0) (SMP0225045)

Organism: Homo sapiens
Category: Metabolite Pathway / Metabolic

## Summary
Cardiolipin (CL) is an important component of the inner mitochondrial membrane where it constitutes about 20% of the total lipid composition. It is essential for the optimal function of numerous enzymes that are involved in mitochondrial energy metabolism (Wikipedia). Cardiolipin biosynthesis occurs mainly in the mitochondria, but there also exists an alternative synthesis route for CDP-diacylglycerol that takes place in the endoplasmic reticulum. This second route may supplement this pathway. All membrane-localized enzymes are coloured dark green in the image. First, dihydroxyacetone phosphate (or glycerone phosphate) from glycolysis is used by the cytosolic enzyme glycerol-3-phosphate dehydrogenase [NAD(+)] to synthesize sn-glycerol 3-phosphate. Second, the mitochondrial outer membrane enzyme glycerol-3-phosphate acyltransferase esterifies an acyl-group to the sn-1 position of sn-glycerol 3-phosphate to form 1-acyl-sn-glycerol 3-phosphate (lysophosphatidic acid or LPA). Third, the enzyme 1-acyl-sn-glycerol-3-phosphate acyltransferase converts LPA into phosphatidic acid (PA or 1,2-diacyl-sn-glycerol 3-phosphate) by esterifying an acyl-group to the sn-2 position of the glycerol backbone. PA is then transferred to the inner mitochondrial membrane to continue cardiolipin synthesis. Fourth, magnesium-dependent phosphatidate cytidylyltransferase catalyzes the conversion of PA into CDP-diacylglycerol. Fifth, CDP-diacylglycerol--glycerol-3-phosphate 3-phosphatidyltransferase synthesizes phosphatidylglycerophosphate (PGP). Sixth, phosphatidylglycerophosphatase and protein-tyrosine phosphatase dephosphorylates PGP to form phosphatidylglycerol (PG). Last, cardiolipin synthase catalyzes the synthesis of cardiolipin by transferring a phosphatidyl group from a second CDP-diacylglycerol to PG. It requires a divalent metal cation cofactor.

## Proteins
Glycerol-3-phosphate dehydrogenase [NAD(+)], cytoplasmic (GPD1, P21695); 1-Acyl-sn-glycerol-3-phosphate acyltransferase epsilon (AGPAT5, Q9NUQ2); Phosphatidate cytidylyltransferase 2 (CDS2, O95674); CDP-diacylglycerol--glycerol-3-phosphate 3-phosphatidyltransferase, mitochondrial (PGS1, Q32NB8); Phosphatidylglycerophosphatase and protein-tyrosine phosphatase 1 (PTPMT1, Q8WUK0); Cardiolipin synthase (CRLS1, Q9UJA2); Glycerol-3-phosphate acyltransferase

## Genes in the diagram
GPAM

## Metabolites
Coenzyme A; Cytidine monophosphate; Cytidine triphosphate; Dihydroxyacetone phosphate; Glycerol 3-phosphate; Hydrogen Ion; NAD; NADH; PG(16:0/16:0); Phosphate; Pyrophosphate; Tridecanoyl-CoA; Water

## Reactions among these elements
1. Dihydroxyacetone phosphate + NADH => Glycerol 3-phosphate + NAD; catalyst: Glycerol-3-phosphate dehydrogenase [NAD(+)], cytoplasmic (GPD1)

## References
PMID 16678169, PMID 21173190, PMID 22409430, PMID 16460752, PMID 24549054, PMID 7772607, PMID 14702039, PMID 17974005